SRR9220057.asm1 (Gibbons-Lab/2021_microbiome_course_data): Aromatic Compounds Degradation, Nicotinic acid pathway
Organism: an organism or community that the file does not name
6 reactions and 2 genes.
The model file names no subsystems; reactions are grouped by the subsystem or pathway that their identifiers have in BiGG, VMH, KEGG or MetaCyc, so a group may be only a fragment of its pathway.

1. Nicotinic acid 6 Hydroxylase
   Nicotinate + 0.5 O2 => 6-Hydroxynicotinate  (cytosol)
   Genes: k141_2701_7

2. 6 hydroxynicotinic acid monooxygenase, EC 1.14.13.114
   6-Hydroxynicotinate + 2 H+ + NADH + O2 => CO2 + 2,5-Dihydroxypyridine + H2O + NAD+  (cytosol)
   Genes: k141_2630_2

3. 2 5 dihydroxypyridine dioxygenase, EC 1.13.11.9
   2,5-Dihydroxypyridine + O2 => H+ + N-Formyl maleamic acid  (cytosol)

4. N Formyl maleate deformylase, EC 3.5.1.106
   H2O + N-Formyl maleamic acid => Formate + H+ + Maleamate  (cytosol)

5. Pyrazinamidase, EC 3.5.1.107
   H2O + Maleamate => Maleate + Ammonium  (cytosol)

6. Maleate cis trans isomerase, EC 5.2.1.1
   Maleate <=> Fumarate  (cytosol)

Genes: k141_2630_2, k141_2701_7